LPS Biosynthesis in Helicobacter pylori 26695
Subsystem of HP (mendessoares/MMinte), a genome-scale metabolic model of Helicobacter pylori 26695. It holds 10 reactions and 12 genes.
The model file names no subsystems; reactions are grouped by the subsystem or pathway that their identifiers have in BiGG, VMH, KEGG or MetaCyc, so a group may be only a fragment of its pathway.

reaction | equation | compartment | EC | gene rule | PMID
u2gaat | (R)-3-Hydroxyoctadecanoyl-[acyl-carrier protein] + UDP-glucosamine → ACP + UDP-2-hydroxyoctadecanoyl-D-glucosamine | cytosol | - | - | -
UDP-N-acetylglucosamine acyltransferase | R-3-hydroxypalmitoyl-[acyl-carrier protein] + UDP-N-acetyl-D-glucosamine ⇌ ACP + UDP-3-O-(3-hydroxypalmetoyl)-N-acetylglucosamine | cytosol | - | HP1375 | -
UDP-3-O-acetylglucosamine deacetylase | H2O + UDP-3-O-(3-hydroxypalmetoyl)-N-acetylglucosamine → Acetate + UDP-3-O(3-hydroxypalmetoyl)-D-glucosamine | cytosol | - | HP1052 | -
UDP-3-O-(3-hydroxypalmetoyl)glycosamine acyltransferase | (R)-3-Hydroxyoctadecanoyl-[acyl-carrier protein] + UDP-3-O(3-hydroxypalmetoyl)-D-glucosamine → ACP + H+ + UDP-2(3-hydroxyoctadecanoyl)-3(3-hydroxypalmetoyl)glucosamine | cytosol | - | HP0196 | -
UDP-sugar hydrolase | H2O + UDP-2(3-hydroxyoctadecanoyl)-3(3-hydroxypalmetoyl)glucosamine → 2 H+ + LipidX HP + UMP C9H11N2O9P | cytosol | - | - | -
lipidA HP disaccaride synthase | LipidX HP + U2ga HP → 2 H+ + LipidA HP + UDP C9H11N2O12P2 | cytosol | - | HP0867 | -
moat HP | cmpkdo + LipidA HP → CMP C9H12N3O8P + H+ + KDO-lipid IV(A) HP | cytosol | - | HP0957 | -
Formation of lipidA and sugar core for Hpylori LPS | adphep-DD + adphep-LD + adphep7p-LD + KDO-lipid IV(A) HP + 2 UDPglucose + UDPgalactose → 3 ADP C10H12N5O10P2 + Core lps hp + 3 UDP C9H11N2O12P2 | cytosol | - | HP0279 | -
Formation for LPS from Core oligosaccharide-Lipid A and O-chain | adphep-DD + Core lps hp + 3 GDP-L-fucose + 2 UDP-N-acetyl-D-glucosamine + UDPglucose + 2 UDPgalactose → ADP C10H12N5O10P2 + 3 GDP C10H12N5O11P2 + Lipopolysacharide Hp specific + 5 UDP C9H11N2O12P2 | cytosol | - | ((HP1416 or HP0208 or HP0159) and HP0279) or (HP0826 and (HP0094 or HP0093)) | -
u2gaat2 | Octadecanoyl-ACP (n-C18:0ACP) + UDP-2-hydroxyoctadecanoyl-D-glucosamine → ACP + U2ga HP | cytosol | - | - | -

Genes: HP0867, HP1416, HP0208, HP0159, HP0279, HP0826, HP0094, HP0093, HP0957, HP0196, HP1375, HP1052